One subsystem of AOryzifermentans (Anna-cell/mimeco), a genome-scale metabolic model of an organism or community that the file does not name: 4 reactions and 2 genes.

reaction | equation | compartment | EC | gene rule | PMID
5-Methyltetrahydropteroyltri-L-glutamate:L-homocysteine S-methyltransferase | Homocysteine + 5-Methyltetrahydropteroyltri-L-glutamate → L-Methionine + Tetrahydropteroyltri-L-glutamate | cytosol | 2.1.1.14 | - | -
ATP:L-methionine S-adenosyltransferase | H2O + ATP + L-Methionine → PPi + Phosphate + H+ + S-Adenosyl-L-methionine | cytosol | 2.5.1.6, 2.4.2.13 | WP_089178458.1 | -
5-methyltetrahydropteroyltri-L-glutamate:L-selenohomocysteine Se-methyltransferase | 5-Methyltetrahydropteroyltri-L-glutamate + Selenohomocysteine ⇌ Tetrahydropteroyltri-L-glutamate + Selenomethionine | cytosol | 2.1.1.13 | WP_089179727.1 | -
ATP:L-selenomethione S-adenosyltransferase | H2O + ATP + Selenomethionine → PPi + Phosphate + H+ + Se-Adenosylselenomethionine | cytosol | 2.5.1.6, 2.4.2.13 | WP_089178458.1 | -

Genes: WP_089178458.1, WP_089179727.1

Subsystem: S-adenosyl-L-methionine salvage I